One subsystem of Roseibacterium-elongatum (paromita98/RECONSTRUCTION-OF-GENOME-SCALE-METABOLIC-MODEL), a genome-scale metabolic model of Roseicyclus elongatus: 33 reactions and 1 gene.

1. Butanoate:CoA ligase (AMP-forming), EC 6.2.1.3
   ATP + CoA + Butyrate => PPi + H+ + AMP + Butyryl-CoA  (cytosol)
   Genes: NZ_CP004372_1_176448_174988

2. Palmitate:CoA ligase (AMP-forming), EC 6.2.1.3
   ATP + CoA + Palmitate => PPi + H+ + AMP + Palmitoyl-CoA  (cytosol)
   Genes: NZ_CP004372_1_176448_174988

3. FACOAL140(ISO), EC 6.2.1.3
   ATP + CoA + fa1 => PPi + AMP + fa1coa  (cytosol)
   Genes: NZ_CP004372_1_176448_174988

4. FACOAL150(anteiso), EC 6.2.1.3
   ATP + CoA + fa4 => PPi + AMP + fa4coa  (cytosol)
   Genes: NZ_CP004372_1_176448_174988

5. FACOAL150(ISO), EC 6.2.1.3
   ATP + CoA + fa3 => PPi + AMP + fa3coa  (cytosol)
   Genes: NZ_CP004372_1_176448_174988

6. FACOAL160(ISO), EC 6.2.1.3
   ATP + CoA + fa6 => PPi + AMP + fa6coa  (cytosol)
   Genes: NZ_CP004372_1_176448_174988

7. FACOAL170(anteiso), EC 6.2.1.3
   ATP + CoA + fa12 => PPi + AMP + fa12coa  (cytosol)
   Genes: NZ_CP004372_1_176448_174988

8. FACOAL170(ISO), EC 6.2.1.3
   ATP + CoA + fa11 => PPi + AMP + fa11coa  (cytosol)
   Genes: NZ_CP004372_1_176448_174988

9. acyl-coenzyme A ligase, EC 6.2.1.3
   ATP + CoA + Myristic acid => PPi + H+ + AMP + Myristoyl-CoA  (cytosol)
   Genes: NZ_CP004372_1_176448_174988

10. fatty-acid-CoA ligase (decanoate transport via vectoral Co-A coupling), EC 6.2.1.3
   ATP [cytosol] + CoA [cytosol] + H+ [extracellular space] + Decanoate [extracellular space] => PPi [cytosol] + 2 H+ [cytosol] + AMP [cytosol] + Decanoyl-CoA [cytosol]
   Genes: NZ_CP004372_1_176448_174988

11. fatty-acid-CoA ligase (dodecanoate transport via vectoral Co-A coupling), EC 6.2.1.3
   ATP [cytosol] + CoA [cytosol] + H+ [extracellular space] + ddca [extracellular space] => PPi [cytosol] + 2 H+ [cytosol] + AMP [cytosol] + Lauroyl-CoA [cytosol]
   Genes: NZ_CP004372_1_176448_174988

12. fatty-acid-CoA ligase (tetradecanoate transport via vectoral Co-A coupling), EC 6.2.1.3
   ATP [cytosol] + CoA [cytosol] + H+ [extracellular space] + Myristic acid [extracellular space] => PPi [cytosol] + 2 H+ [cytosol] + AMP [cytosol] + Myristoyl-CoA [cytosol]
   Genes: NZ_CP004372_1_176448_174988

13. fatty-acid-CoA ligase (tetradecenoate transport via vectoral Co-A coupling), EC 6.2.1.3
   ATP [cytosol] + CoA [cytosol] + H+ [extracellular space] + tetradecenoate [extracellular space] => PPi [cytosol] + H+ [cytosol] + AMP [cytosol] + Tetradecenoyl-CoA [cytosol]
   Genes: NZ_CP004372_1_176448_174988

14. fatty-acid-CoA ligase (hexadecanoate transport via vectoral Co-A coupling), EC 6.2.1.3
   ATP [cytosol] + CoA [cytosol] + H+ [extracellular space] + Palmitate [extracellular space] => PPi [cytosol] + 2 H+ [cytosol] + AMP [cytosol] + Palmitoyl-CoA [cytosol]
   Genes: NZ_CP004372_1_176448_174988

15. fatty-acid-CoA ligase (hexadecenoate transport via vectoral Co-A coupling), EC 6.2.1.3
   ATP [cytosol] + CoA [cytosol] + H+ [extracellular space] + hexadecenoate [extracellular space] => PPi [cytosol] + H+ [cytosol] + AMP [cytosol] + Hexadecenoyl-CoA [cytosol]
   Genes: NZ_CP004372_1_176448_174988

16. fatty-acid-CoA ligase (octadecanoate transport via vectoral Co-A coupling), EC 6.2.1.3
   ATP [cytosol] + CoA [cytosol] + H+ [extracellular space] + ocdca [extracellular space] => PPi [cytosol] + 2 H+ [cytosol] + AMP [cytosol] + strcoa [cytosol]
   Genes: NZ_CP004372_1_176448_174988

17. fatty-acid-CoA ligase (octadecenoate transport via vectoral Co-A coupling), EC 6.2.1.3
   ATP [cytosol] + CoA [cytosol] + H+ [extracellular space] + octadecenoate [extracellular space] => PPi [cytosol] + H+ [cytosol] + AMP [cytosol] + Octadecenoyl-CoA [cytosol]
   Genes: NZ_CP004372_1_176448_174988

18. fatty-acid-CoA ligase (hexanoate transport via vectoral Co-A coupling), EC 6.2.1.3
   ATP [cytosol] + CoA [cytosol] + H+ [extracellular space] + Hexanoate [extracellular space] => PPi [cytosol] + 2 H+ [cytosol] + AMP [cytosol] + Hexanoyl-CoA [cytosol]
   Genes: NZ_CP004372_1_176448_174988

19. fatty-acid-CoA ligase (octanoate transport via vectoral Co-A coupling), EC 6.2.1.3
   ATP [cytosol] + CoA [cytosol] + H+ [extracellular space] + octanoate [extracellular space] => PPi [cytosol] + 2 H+ [cytosol] + AMP [cytosol] + Octanoyl-CoA [cytosol]
   Genes: NZ_CP004372_1_176448_174988

20. octanoyl-CoA ligase, EC 6.2.1.3
   ATP + CoA + octanoate => PPi + H+ + AMP + Octanoyl-CoA  (cytosol)
   Genes: NZ_CP004372_1_176448_174988

21. fatty-acid--CoA ligase (octadecynoate), EC 6.2.1.3
   ATP + CoA + octadecynoate => PPi + AMP + Octadecynoyl-CoA  (cytosol)
   Genes: NZ_CP004372_1_176448_174988

22. acyl-coenzyme A ligase, EC 6.2.1.3
   ATP + CoA + ocdca => PPi + H+ + AMP + strcoa  (cytosol)
   Genes: NZ_CP004372_1_176448_174988

23. acyl-coenzyme A ligase, EC 6.2.1.3
   ATP + CoA + ddca => PPi + H+ + AMP + Lauroyl-CoA  (cytosol)
   Genes: NZ_CP004372_1_176448_174988

24. fatty-acid--CoA ligase (decanoate), peroxisomal, EC 6.2.1.3
   ATP + CoA + Decanoate => PPi + H+ + AMP + Decanoyl-CoA  (cytosol)
   Genes: NZ_CP004372_1_176448_174988

25. fatty-acid--CoA ligase (Iso-C16:1), EC 6.2.1.3
   ATP + CoA + Fatty acid (Iso-C16:1) <=> PPi + H+ + AMP + Iso-C16:1 CoA  (cytosol)
   Genes: NZ_CP004372_1_176448_174988

26. fatty-acid--CoA ligase (anteiso-C17:1), EC 6.2.1.3
   ATP + CoA + Fatty acid (Anteiso-C17:1) <=> PPi + H+ + AMP + Anteiso-C17:1 CoA  (cytosol)
   Genes: NZ_CP004372_1_176448_174988

27. fatty-acid--CoA ligase (Iso-C17:1), EC 6.2.1.3
   ATP + CoA + Fatty acid (Iso-C17:1) <=> PPi + H+ + AMP + Iso-C17:1 CoA  (cytosol)
   Genes: NZ_CP004372_1_176448_174988

28. fatty-acid--CoA ligase (Iso-C14:0), EC 6.2.1.3
   ATP + CoA + fa1 => PPi + AMP + Iso-C14:0 CoA  (cytosol)
   Genes: NZ_CP004372_1_176448_174988

29. fatty-acid--CoA ligase (anteiso-C15:0), EC 6.2.1.3
   ATP + CoA + fa4 => PPi + AMP + Anteiso-C15:0 CoA  (cytosol)
   Genes: NZ_CP004372_1_176448_174988

30. fatty-acid--CoA ligase (Iso-C15:0), EC 6.2.1.3
   ATP + CoA + fa3 => PPi + AMP + Iso-C15:0 CoA  (cytosol)
   Genes: NZ_CP004372_1_176448_174988

31. fatty-acid--CoA ligase (Iso-C16:0), EC 6.2.1.3
   ATP + CoA + fa6 => PPi + AMP + Iso-C16:0 CoA  (cytosol)
   Genes: NZ_CP004372_1_176448_174988

32. fatty-acid--CoA ligase (Iso-C17:0), EC 6.2.1.3
   ATP + CoA + fa11 => PPi + AMP + Iso-C17:0 CoA  (cytosol)
   Genes: NZ_CP004372_1_176448_174988

33. acyl coa transferase (c18:1(c9)), EC 6.2.1.3
   ATP + CoA + Oleate => PPi + H+ + AMP + cis-octadec-9-enoyl-coa  (cytosol)
   Genes: NZ_CP004372_1_176448_174988

Subsystem: icosapentaenoate biosynthesis II (6-desaturase, mammals)